A KEGG organism pathway
Organism: Paucilactobacillus nenjiangensis (Prokaryotes > Bacteria > Bacilli > Paucilactobacillus)
Derived from the reference map by orthology, which does not show that the pathway is active here.

[Reaction sequence 1]
1) Oxaloacetate + Acetyl-CoA => Citrate. Citrate + CoA <=> Acetyl-CoA + H2O + Oxaloacetate (R00351, EC 2.3.3.5). Catalysed by 2-methylcitrate synthase: F0161_03470.
2) Citrate => Isocitrate. Citrate <=> cis-Aconitate + H2O (R01325, EC 4.2.1.3). Catalysed by aconitate hydratase A / 2-methylisocitrate dehydratase: acnA (F0161_03465). Then: Isocitrate <=> cis-Aconitate + H2O (R01900, EC 4.2.1.3). Catalysed by aconitate hydratase A / 2-methylisocitrate dehydratase: acnA. Alternatively: Citrate <=> Isocitrate (R01324, EC 4.2.1.3). Catalysed by aconitate hydratase A / 2-methylisocitrate dehydratase: acnA.
3) Isocitrate => 2-Oxoglutarate. Isocitrate + NADP+ <=> Oxalosuccinate + NADPH + H+ (R01899, EC 1.1.1.42). Catalysed by isocitrate dehydrogenase: F0161_03475. Then: Oxalosuccinate <=> 2-Oxoglutarate + CO2 (R00268, EC 1.1.1.42). Catalysed by isocitrate dehydrogenase: F0161_03475. Alternatively: Isocitrate + NADP+ <=> 2-Oxoglutarate + CO2 + NADPH + H+ (R00267, EC 1.1.1.42). Catalysed by isocitrate dehydrogenase: F0161_03475.

[Reaction sequence 2]
1) L-Glutamate => N-Acetyl-L-glutamate. Acetyl-CoA + L-Glutamate <=> CoA + N-Acetyl-L-glutamate (R00259, EC 2.3.1.1). Catalysed by glutamate N-acetyltransferase / amino-acid N-acetyltransferase: argJ (F0161_09980).
2) N-Acetyl-L-glutamate => N-Acetyl-L-glutamate 5-phosphate. ATP + N-Acetyl-L-glutamate <=> ADP + N-Acetyl-L-glutamate 5-phosphate (R02649, EC 2.7.2.8). Catalysed by acetylglutamate kinase: argB (F0161_09975).
3) N-Acetyl-L-glutamate 5-phosphate => N-Acetyl-L-glutamate 5-semialdehyde. N-Acetyl-L-glutamate 5-semialdehyde + Orthophosphate + NADP+ <=> N-Acetyl-L-glutamate 5-phosphate + NADPH + H+ (R03443, EC 1.2.1.38). Catalysed by N-acetyl-gamma-glutamyl-phosphate reductase: F0161_09985.
4) N-Acetyl-L-glutamate 5-semialdehyde => N-Acetylornithine. N-Acetylornithine + 2-Oxoglutarate <=> N-Acetyl-L-glutamate 5-semialdehyde + L-Glutamate (R02283, EC 2.6.1.11). Catalysed by acetylornithine/N-succinyldiaminopimelate aminotransferase: F0161_09970.
5) N-Acetylornithine => L-Ornithine. N-Acetylornithine + L-Glutamate <=> L-Ornithine + N-Acetyl-L-glutamate (R02282, EC 2.3.1.35). Catalysed by glutamate N-acetyltransferase / amino-acid N-acetyltransferase: argJ.

[Reaction sequence 3]
1) 3-Methyl-2-oxobutanoic acid + Acetyl-CoA => alpha-Isopropylmalate. alpha-Isopropylmalate + CoA <=> Acetyl-CoA + 3-Methyl-2-oxobutanoic acid + H2O (R01213, EC 2.3.3.13). Catalysed by 2-isopropylmalate synthase: F0161_02625.
2) alpha-Isopropylmalate => (2R,3S)-3-Isopropylmalate. alpha-Isopropylmalate <=> 2-Isopropylmaleate + H2O (R03968, EC 4.2.1.33). Catalysed by 3-isopropylmalate/(R)-2-methylmalate dehydratase large subunit: leuC (F0161_02635); 3-isopropylmalate/(R)-2-methylmalate dehydratase small subunit: leuD (F0161_02640). Then: (2R,3S)-3-Isopropylmalate <=> 2-Isopropylmaleate + H2O (R04001, EC 4.2.1.33). Catalysed by 3-isopropylmalate/(R)-2-methylmalate dehydratase large subunit: leuC; 3-isopropylmalate/(R)-2-methylmalate dehydratase small subunit: leuD.
3) (2R,3S)-3-Isopropylmalate => 4-Methyl-2-oxopentanoate. (2R,3S)-3-Isopropylmalate + NAD+ <=> (2S)-2-Isopropyl-3-oxosuccinate + NADH + H+ (R04426, EC 1.1.1.85). Catalysed by 3-isopropylmalate dehydrogenase: leuB (F0161_02630). Then: 4-Methyl-2-oxopentanoate + CO2 <=> (2S)-2-Isopropyl-3-oxosuccinate (R01652). Non-enzymatic.

[Reaction sequence 4 (genes listed for only part of it)]
1) Pyruvate => (S)-2-Acetolactate. (S)-2-Acetolactate + CO2 <=> 2 Pyruvate (R00226, EC 2.2.1.6). Catalysed by acetolactate synthase I/II/III large subunit: alsS (F0161_04680).
2) (S)-2-Acetolactate => 3-Hydroxy-3-methyl-2-oxobutanoic acid. Reaction R05071. No gene is listed for this step.
3) 3-Hydroxy-3-methyl-2-oxobutanoic acid => (R)-2,3-Dihydroxy-3-methylbutanoate. Reaction R04440. No gene is listed for this step.
4) (R)-2,3-Dihydroxy-3-methylbutanoate => 3-Methyl-2-oxobutanoic acid. (R)-2,3-Dihydroxy-3-methylbutanoate <=> 3-Methyl-2-oxobutanoic acid + H2O (R04441, EC 4.2.1.9). Catalysed by dihydroxy-acid dehydratase: ilvD (F0161_02685).
5) 3-Methyl-2-oxobutanoic acid <=> L-Valine. L-Valine + 2-Oxoglutarate <=> 3-Methyl-2-oxobutanoic acid + L-Glutamate (R01214, EC 2.6.1.42). Catalysed by branched-chain amino acid aminotransferase: F0161_08630.
6) New starting compound: 2-Oxobutanoate => (S)-2-Aceto-2-hydroxybutanoate. Pyruvate + 2-Oxobutanoate <=> (S)-2-Aceto-2-hydroxybutanoate + CO2 (R08648, EC 2.2.1.6). Catalysed by acetolactate synthase I/II/III large subunit: alsS.
7) (S)-2-Aceto-2-hydroxybutanoate => (R)-3-Hydroxy-3-methyl-2-oxopentanoate. Reaction R05069. No gene is listed for this step.
8) (R)-3-Hydroxy-3-methyl-2-oxopentanoate => (R)-2,3-Dihydroxy-3-methylpentanoate. Reaction R05068. No gene is listed for this step.
9) (R)-2,3-Dihydroxy-3-methylpentanoate => (S)-3-Methyl-2-oxopentanoic acid. (R)-2,3-Dihydroxy-3-methylpentanoate <=> (S)-3-Methyl-2-oxopentanoic acid + H2O (R05070, EC 4.2.1.9). Catalysed by dihydroxy-acid dehydratase: ilvD.
10) (S)-3-Methyl-2-oxopentanoic acid <=> L-Isoleucine. L-Isoleucine + 2-Oxoglutarate <=> (S)-3-Methyl-2-oxopentanoic acid + L-Glutamate (R02199, EC 2.6.1.42). Catalysed by branched-chain amino acid aminotransferase: F0161_08630.

[Reaction sequence 5 (genes listed for only part of it)]
1) Pyruvate => (R)-2-Methylmalate. Reaction R07399. No gene is listed for this step.
2) (R)-2-Methylmalate => 2-Methylmaleate. (R)-2-Methylmalate <=> 2-Methylmaleate + H2O (R03896, EC 4.2.1.35). Catalysed by 3-isopropylmalate/(R)-2-methylmalate dehydratase large subunit: leuC; 3-isopropylmalate/(R)-2-methylmalate dehydratase small subunit: leuD.
3) 2-Methylmaleate => D-erythro-3-Methylmalate. 2-Methylmaleate + H2O <=> D-erythro-3-Methylmalate (R03898, EC 4.2.1.35). Catalysed by 3-isopropylmalate/(R)-2-methylmalate dehydratase large subunit: leuC; 3-isopropylmalate/(R)-2-methylmalate dehydratase small subunit: leuD.
4) D-erythro-3-Methylmalate => 2-Oxobutanoate. 2-Oxobutanoate + CO2 + NADH + H+ <=> D-erythro-3-Methylmalate + NAD+ (R00994, EC 1.1.1.85). Catalysed by 3-isopropylmalate dehydrogenase: leuB.

[Further reactions]
* L-Aspartate => 4-Phospho-L-aspartate. ATP + L-Aspartate <=> ADP + 4-Phospho-L-aspartate (R00480, EC 2.7.2.4). Catalysed by aspartate kinase: F0161_08300.
* 4-Phospho-L-aspartate => L-Aspartate 4-semialdehyde. L-Aspartate 4-semialdehyde + Orthophosphate + NADP+ <=> 4-Phospho-L-aspartate + NADPH + H+ (R02291, EC 1.2.1.11). Catalysed by aspartate-semialdehyde dehydrogenase: asd (F0161_00375), F0161_02440.
* 2-Oxoglutarate => Succinyl-CoA. 2-Oxoglutarate + CoA + NAD+ <=> Succinyl-CoA + CO2 + NADH + H+ (R08549, EC 1.2.1.105). Catalysed by dihydrolipoyl dehydrogenase: lpdA (F0161_07515).
* 2-Oxoadipate => Glutaryl-CoA. 2-Oxoadipate + CoA + NAD+ <=> Glutaryl-CoA + CO2 + NADH + H+ (R01933, EC 1.2.1.-). Catalysed by dihydrolipoyl dehydrogenase: lpdA.
* 2-Oxoadipate <=> L-2-Aminoadipate. L-2-Aminoadipate + 2-Oxoglutarate <=> 2-Oxoadipate + L-Glutamate (R01939, EC 2.6.1.39). Catalysed by 2-aminoadipate transaminase: F0161_08715.
* Pyruvate => Acetyl-CoA. Pyruvate + CoA + NAD+ <=> Acetyl-CoA + CO2 + NADH + H+ (R00209, EC 1.2.1.104). Catalysed by pyruvate dehydrogenase E1 component subunit alpha: pdhA (F0161_07530); pyruvate dehydrogenase E1 component subunit beta: F0161_07525; dihydrolipoyl dehydrogenase: lpdA; pyruvate dehydrogenase E2 component (dihydrolipoyllysine-residue acetyltransferase): F0161_07520.
* (S)-2-Acetolactate => (R)-Acetoin. (S)-2-Acetolactate <=> (R)-Acetoin + CO2 (R02948, EC 4.1.1.5). Catalysed by acetolactate decarboxylase: budA (F0161_04685).
* 3-Methyl-2-oxobutanoic acid => 2-Methylpropanoyl-CoA. 3-Methyl-2-oxobutanoic acid + CoA + NAD+ <=> 2-Methylpropanoyl-CoA + CO2 + NADH + H+ (R01210, EC 1.2.1.25). Catalysed by dihydrolipoyl dehydrogenase: lpdA.
* 2-Oxobutanoate <=> (S)-2-Aminobutanoate. (S)-2-Aminobutanoate + 2-Oxoglutarate <=> 2-Oxobutanoate + L-Glutamate (R10991, EC 2.6.1.42). Catalysed by branched-chain amino acid aminotransferase: F0161_08630.
* (S)-3-Methyl-2-oxopentanoic acid => (S)-2-Methylbutanoyl-CoA. (S)-3-Methyl-2-oxopentanoic acid + CoA + NAD+ <=> (S)-2-Methylbutanoyl-CoA + CO2 + NADH + H+ (R03171, EC 1.2.1.25). Catalysed by dihydrolipoyl dehydrogenase: lpdA.
* alpha-Isopropylmalate => (2R,3S)-3-Isopropylmalate. (2R,3S)-3-Isopropylmalate <=> alpha-Isopropylmalate (R10170, EC 4.2.1.33). Catalysed by 3-isopropylmalate/(R)-2-methylmalate dehydratase large subunit: leuC; 3-isopropylmalate/(R)-2-methylmalate dehydratase small subunit: leuD.
* (2R,3S)-3-Isopropylmalate => 4-Methyl-2-oxopentanoate. (2R,3S)-3-Isopropylmalate + NAD+ <=> 4-Methyl-2-oxopentanoate + CO2 + NADH + H+ (R10052, EC 1.1.1.85). Catalysed by 3-isopropylmalate dehydrogenase: leuB.
* 4-Methyl-2-oxopentanoate <=> L-Leucine. L-Leucine + 2-Oxoglutarate <=> 4-Methyl-2-oxopentanoate + L-Glutamate (R01090, EC 2.6.1.42). Catalysed by branched-chain amino acid aminotransferase: F0161_08630.
* 4-Methyl-2-oxopentanoate => 3-Methylbutanoyl-CoA. 4-Methyl-2-oxopentanoate + CoA + NAD+ <=> 3-Methylbutanoyl-CoA + CO2 + NADH + H+ (R01651, EC 1.2.1.25). Catalysed by dihydrolipoyl dehydrogenase: lpdA.
* L-Alanine <=> Pyruvate. L-Alanine + Glyoxylate <=> Pyruvate + Glycine (R00369, EC 2.6.1.-). Catalysed by 2-aminoadipate transaminase: F0161_08715.
* 2-(2'-Methylthio)ethylmalic acid <=> 3-(2'-Methylthio)ethylmalic acid (R08620, EC 4.2.1.170). Catalysed by 3-isopropylmalate/(R)-2-methylmalate dehydratase large subunit: leuC.
* Links 2-Oxo-5-methylthiopentanoic acid and Homomethionine. 2-Oxo-5-methylthiopentanoic acid + L-Amino acid <=> Homomethionine + 2-Oxo acid (R08622, EC 2.6.1.-). Catalysed by branched-chain amino acid aminotransferase: F0161_08630.
* 2-(3'-Methylthio)propylmalic acid <=> 3-(3'-Methylthio)propylmalic acid (R08624, EC 4.2.1.170). Catalysed by 3-isopropylmalate/(R)-2-methylmalate dehydratase large subunit: leuC.
* Links 2-Oxo-6-methylthiohexanoic acid and Dihomomethionine. 2-Oxo-6-methylthiohexanoic acid + L-Amino acid <=> Dihomomethionine + 2-Oxo acid (R08626, EC 2.6.1.-). Catalysed by branched-chain amino acid aminotransferase: F0161_08630.
* 2-(4'-Methylthio)butylmalic acid <=> 3-(4'-Methylthio)butylmalic acid (R08628, EC 4.2.1.170). Catalysed by 3-isopropylmalate/(R)-2-methylmalate dehydratase large subunit: leuC.
* 2-(5'-Methylthio)pentylmalic acid <=> 3-(5'-Methylthio)pentylmalic acid (R08634, EC 4.2.1.170). Catalysed by 3-isopropylmalate/(R)-2-methylmalate dehydratase large subunit: leuC.
* 2-(6'-Methylthio)hexylmalic acid <=> 3-(6'-Methylthio)hexylmalic acid (R08641, EC 4.2.1.170). Catalysed by 3-isopropylmalate/(R)-2-methylmalate dehydratase large subunit: leuC.
* 2-(7'-Methylthio)heptylmalic acid <=> 3-(7'-Methylthio)heptylmalic acid (R08645, EC 4.2.1.170). Catalysed by 3-isopropylmalate/(R)-2-methylmalate dehydratase large subunit: leuC.

Name of this pathway: 2-Oxocarboxylic acid metabolism - Paucilactobacillus nenjiangensis
KEGG pathway lnn01210
Class: Pathway map

[Modules complete in this genome]
* Ornithine biosynthesis, glutamate => ornithine (M00028)
* Citrate cycle, first carbon oxidation, oxaloacetate => 2-oxoglutarate (M00010)
* Leucine biosynthesis, 2-oxoisovalerate => 2-oxoisocaproate (M00432)
* Pyruvate oxidation, pyruvate => acetyl-CoA (M00307)
